glycolysis III (from glucose) in an organism or community that the file does not name
Subsystem of LF82 (PaulineGHG/aucomana), a genome-scale metabolic model of an organism or community that the file does not name. It holds 11 reactions and 26 genes.

1. enolase (2PGADEHYDRAT-RXN)
   2-phospho-D-glycerate <=> H2O + phosphoenolpyruvate  (cytosol)
   Genes: (LF82_2028) or (LF82_0562) or (LF82_2027)

2. Pyruvate kinase II (PEPDEPHOS-RXN)
   H+ + ADP + phosphoenolpyruvate => pyruvate + ATP  (cytosol)
   Genes: (LF82_1789) or (LF82_1790)

3. phosphoglycerate mutase gpmB (3PGAREARR-RXN)
   2-phospho-D-glycerate <=> 3-phospho-D-glycerate  (cytosol)
   Genes: (LF82_0917) or (LF82_0916) or (LF82_3719)

4. Phosphoglycerate kinase (PHOSGLYPHOS-RXN)
   3-phospho-D-glycerate + ATP <=> 3-phospho-D-glyceroyl phosphate + ADP  (cytosol)
   Genes: LF82_1630

5. glyceraldehyde-3-phosphate dehydrogenase c (GAPOXNPHOSPHN-RXN)
   D-glyceraldehyde 3-phosphate + phosphate + NAD+ <=> H+ + 3-phospho-D-glyceroyl phosphate + NADH  (cytosol)
   Genes: (LF82_0802) or (LF82_0801)

6. phosphoglycerate mutase gpmB (RXN-15513)
   2-phospho-D-glycerate <=> 3-phospho-D-glycerate  (cytosol)
   Genes: (LF82_0916) or (LF82_3719) or (LF82_0917)

7. glucokinase (GLUCOKIN-RXN)
   D-glucopyranose + ATP => D-glucopyranose 6-phosphate + ADP + H+  (cytosol)
   Genes: (LF82_1444) or (LF82_0480) or (LF82_0842) or (LF82_1449) or (LF82_1441) or (LF82_0477)

8. glucose-6-phosphate isomerase (PGLUCISOM-RXN)
   D-glucopyranose 6-phosphate <=> β-D-fructofuranose 6-phosphate  (cytosol)
   Genes: LF82_1629

9. 6-phosphofructokinase isozyme 2 (6PFRUCTPHOS-RXN)
   β-D-fructofuranose 6-phosphate + ATP => H+ + ADP + β-D-fructose 1,6-bisphosphate  (cytosol)
   Genes: (LF82_1620) or (LF82_1619)

10. Fructose-bisphosphate aldolase (F16ALDOLASE-RXN)
   β-D-fructose 1,6-bisphosphate <=> glycerone phosphate + D-glyceraldehyde 3-phosphate  (cytosol)
   Genes: (LF82_0623) or (LF82_0624) or (LF82_566) or (LF82_2895) or (LF82_538)

11. Triosephosphate isomerase (TRIOSEPISOMERIZATION-RXN)
   D-glyceraldehyde 3-phosphate <=> glycerone phosphate  (cytosol)
   Genes: LF82_2292

Genes: LF82_2028, LF82_0562, LF82_2027, LF82_0917, LF82_0916, LF82_3719, LF82_1620, LF82_1619, LF82_0623, LF82_0624, LF82_566, LF82_2895, LF82_538, LF82_0802, LF82_0801, LF82_1444, LF82_0480, LF82_0842, LF82_1449, LF82_1441, LF82_0477, LF82_1789, LF82_1790, LF82_1629, LF82_1630, LF82_2292